One subsystem of Oscillatoria-nigro-viridis (paromita98/RECONSTRUCTION-OF-GENOME-SCALE-METABOLIC-MODEL), a genome-scale metabolic model of an organism or community that the file does not name: 4 reactions and 1 gene.

- 2 H2O2 => 2 H2O + O2 in the cytosol. hydrogen-peroxide:hydrogen-peroxide oxidoreductase (EC 1.11.1.6, 1.11.1.21), encoded by NC_019729_1_6816612_6815164.
- H2O2 + Methanol => 2 H2O + Formaldehyde in the cytosol. methanol:hydrogen-peroxide oxidoreductase (EC 1.11.1.6, 1.11.1.21), encoded by NC_019729_1_6816612_6815164.
- 3 O2 + 2 3-Hydroxyanthranilate => 3 H2O2 + Cinnavalininate in the cytosol. Hydorogen-peroxide:hydrogen-peroxide oxidoreductase (EC 1.11.1.6), encoded by NC_019729_1_6816612_6815164.
- 4 O2 + 2 3-Hydroxyanthranilate => 2 H+ + 2 H2O2 + 2 O2- + Cinnavalininate in the cytosol. Hydorogen-peroxide:hydrogen-peroxide oxidoreductase (EC 1.11.1.6, 1.11.1.21), encoded by NC_019729_1_6816612_6815164.

Subsystem: PWY2